One subsystem of EMBL GEMs Mycobacterium smegmatis str MC2 155, a genome-scale metabolic model of Mycobacterium smegmatis str MC2 155: 101 reactions and 56 genes.
The model file names no subsystems; reactions are grouped by the subsystem or pathway that their identifiers have in BiGG, VMH, KEGG or MetaCyc, so a group may be only a fragment of its pathway.

1. 3-oxoacyl-[acyl-carrier-protein] reductase (n-C4:0), EC 1.1.1.100
   Acetoacetyl-ACP + H+ + Nicotinamide adenine dinucleotide phosphate - reduced <=> (3R)-3-Hydroxyacyl-[acyl-carrier protein] + Nicotinamide adenine dinucleotide phosphate  (cytosol)
   Genes: YP_884709.1 or YP_884785.1 or YP_884938.1 or YP_886065.1 or YP_887819.1 or YP_887907.1 or YP_888399.1 or YP_888657.1

2. 3-hydroxyacyl-[acyl-carrier-protein] dehydratase (n-C4:0), EC 4.2.1.58
   (3R)-3-Hydroxyacyl-[acyl-carrier protein] => But-2-enoyl-[acyl-carrier protein] + H2O  (cytosol)

3. Enoyl-[acyl-carrier-protein] reductase (NADH) (n-C4:0), EC 2.3.1.-
   But-2-enoyl-[acyl-carrier protein] + H+ + Nicotinamide adenine dinucleotide - reduced => Butyryl-ACP (n-C4:0ACP) + Nicotinamide adenine dinucleotide  (cytosol)
   Genes: YP_889428.1

4. 3-oxoacyl-[acyl-carrier-protein] synthase (n-C6:0), EC 2.3.1.86
   Butyryl-ACP (n-C4:0ACP) + H+ + Malonyl-[acyl-carrier protein] => 3-Oxohexanoyl-[acyl-carrier protein] + Acyl carrier protein + CO2  (cytosol)
   Genes: YP_888242.1

5. 3-oxoacyl-[acyl-carrier-protein] reductase (n-C6:0), EC 2.3.1.86
   3-Oxohexanoyl-[acyl-carrier protein] + H+ + Nicotinamide adenine dinucleotide phosphate - reduced <=> (R)-3-Hydroxyhexanoyl-[acyl-carrier protein] + Nicotinamide adenine dinucleotide phosphate  (cytosol)
   Genes: YP_884709.1 or YP_884785.1 or YP_884938.1 or YP_886065.1 or YP_887819.1 or YP_887907.1 or YP_888399.1 or YP_888657.1

6. 3-hydroxyacyl-[acyl-carrier-protein] dehydratase (n-C6:0), EC 4.2.1.59
   (R)-3-Hydroxyhexanoyl-[acyl-carrier protein] => H2O + Trans-Hex-2-enoyl-[acyl-carrier protein]  (cytosol)

7. Enoyl-[acyl-carrier-protein] reductase (NADH) (n-C6:0), EC 2.3.1.-
   H+ + Nicotinamide adenine dinucleotide - reduced + Trans-Hex-2-enoyl-[acyl-carrier protein] => Hexanoyl-ACP (n-C6:0ACP) + Nicotinamide adenine dinucleotide  (cytosol)
   Genes: YP_889428.1

8. 3-oxoacyl-[acyl-carrier-protein] synthase (n-C8:0), EC 2.3.1.86
   H+ + Hexanoyl-ACP (n-C6:0ACP) + Malonyl-[acyl-carrier protein] => 3-Oxooctanoyl-[acyl-carrier protein] + Acyl carrier protein + CO2  (cytosol)
   Genes: YP_888242.1

9. 3-oxoacyl-[acyl-carrier-protein] reductase (n-C8:0), EC 2.3.1.86
   3-Oxooctanoyl-[acyl-carrier protein] + H+ + Nicotinamide adenine dinucleotide phosphate - reduced <=> (R)-3-Hydroxyoctanoyl-[acyl-carrier protein] + Nicotinamide adenine dinucleotide phosphate  (cytosol)
   Genes: YP_884709.1 or YP_884785.1 or YP_884938.1 or YP_886065.1 or YP_887819.1 or YP_887907.1 or YP_888399.1 or YP_888657.1

10. 3-hydroxyacyl-[acyl-carrier-protein] dehydratase (n-C8:0), EC 4.2.1.59
   (R)-3-Hydroxyoctanoyl-[acyl-carrier protein] => H2O + Trans-Oct-2-enoyl-[acyl-carrier protein]  (cytosol)

11. Enoyl-[acyl-carrier-protein] reductase (NADH) (n-C8:0), EC 2.3.1.-
   H+ + Nicotinamide adenine dinucleotide - reduced + Trans-Oct-2-enoyl-[acyl-carrier protein] => Nicotinamide adenine dinucleotide + Octanoyl-ACP (n-C8:0ACP)  (cytosol)
   Genes: YP_889428.1

12. 3-oxoacyl-[acyl-carrier-protein] synthase (n-C10:0), EC 2.3.1.86
   H+ + Malonyl-[acyl-carrier protein] + Octanoyl-ACP (n-C8:0ACP) => 3-Oxodecanoyl-[acyl-carrier protein] + Acyl carrier protein + CO2  (cytosol)
   Genes: YP_888242.1

13. 3-oxoacyl-[acyl-carrier-protein] reductase (n-C10:0), EC 2.3.1.86
   3-Oxodecanoyl-[acyl-carrier protein] + H+ + Nicotinamide adenine dinucleotide phosphate - reduced <=> (R)-3-Hydroxydecanoyl-[acyl-carrier protein] + Nicotinamide adenine dinucleotide phosphate  (cytosol)
   Genes: YP_884709.1 or YP_884785.1 or YP_884938.1 or YP_886065.1 or YP_887819.1 or YP_887907.1 or YP_888399.1 or YP_888657.1

14. 3-hydroxyacyl-[acyl-carrier-protein] dehydratase (n-C10:0), EC 4.2.1.59
   (R)-3-Hydroxydecanoyl-[acyl-carrier protein] => H2O + Trans-Dec-2-enoyl-[acyl-carrier protein]  (cytosol)

15. Enoyl-[acyl-carrier-protein] reductase (NADH) (n-C10:0), EC 2.3.1.-
   H+ + Nicotinamide adenine dinucleotide - reduced + Trans-Dec-2-enoyl-[acyl-carrier protein] => Decanoyl-ACP (n-C10:0ACP) + Nicotinamide adenine dinucleotide  (cytosol)
   Genes: YP_889428.1

16. 3-oxoacyl-[acyl-carrier-protein] synthase (n-C12:0), EC 2.3.1.86
   Decanoyl-ACP (n-C10:0ACP) + H+ + Malonyl-[acyl-carrier protein] => 3-Oxododecanoyl-[acyl-carrier protein] + Acyl carrier protein + CO2  (cytosol)
   Genes: YP_888242.1

17. 3-oxoacyl-[acyl-carrier-protein] reductase (n-C12:0), EC 2.3.1.86
   3-Oxododecanoyl-[acyl-carrier protein] + H+ + Nicotinamide adenine dinucleotide phosphate - reduced <=> (R)-3-Hydroxydodecanoyl-[acyl-carrier protein] + Nicotinamide adenine dinucleotide phosphate  (cytosol)
   Genes: YP_884709.1 or YP_884785.1 or YP_884938.1 or YP_886065.1 or YP_887819.1 or YP_887907.1 or YP_888399.1 or YP_888657.1

18. 3-hydroxyacyl-[acyl-carrier-protein] dehydratase (n-C12:0), EC 4.2.1.59
   (R)-3-Hydroxydodecanoyl-[acyl-carrier protein] => H2O + Trans-Dodec-2-enoyl-[acyl-carrier protein]  (cytosol)

19. Enoyl-[acyl-carrier-protein] reductase (NADH) (n-C12:0), EC 2.3.1.-
   H+ + Nicotinamide adenine dinucleotide - reduced + Trans-Dodec-2-enoyl-[acyl-carrier protein] => Dodecanoyl-ACP (n-C12:0ACP) + Nicotinamide adenine dinucleotide  (cytosol)
   Genes: YP_889428.1

20. 3-oxoacyl-[acyl-carrier-protein] synthase (n-C14:0), EC 2.3.1.86
   Dodecanoyl-ACP (n-C12:0ACP) + H+ + Malonyl-[acyl-carrier protein] => 3-Oxotetradecanoyl-[acyl-carrier protein] + Acyl carrier protein + CO2  (cytosol)
   Genes: YP_888242.1

21. 3-oxoacyl-[acyl-carrier-protein] reductase (n-C14:0), EC 2.3.1.86
   3-Oxotetradecanoyl-[acyl-carrier protein] + H+ + Nicotinamide adenine dinucleotide phosphate - reduced <=> (R)-3-Hydroxytetradecanoyl-[acyl-carrier protein] + Nicotinamide adenine dinucleotide phosphate  (cytosol)
   Genes: YP_884709.1 or YP_884785.1 or YP_884938.1 or YP_886065.1 or YP_887819.1 or YP_887907.1 or YP_888399.1 or YP_888657.1

22. 3-hydroxyacyl-[acyl-carrier-protein] dehydratase (n-C14:0), EC 4.2.1.59
   (R)-3-Hydroxytetradecanoyl-[acyl-carrier protein] => H2O + Trans-Tetradec-2-enoyl-[acyl-carrier protein]  (cytosol)

23. Enoyl-[acyl-carrier-protein] reductase (NADH) (n-C14:0), EC 2.3.1.-
   H+ + Nicotinamide adenine dinucleotide - reduced + Trans-Tetradec-2-enoyl-[acyl-carrier protein] => Myristoyl-ACP (n-C14:0ACP) + Nicotinamide adenine dinucleotide  (cytosol)
   Genes: YP_889428.1

24. 3-oxoacyl-[acyl-carrier-protein] synthase (n-C16:0), EC 2.3.1.86
   H+ + Malonyl-[acyl-carrier protein] + Myristoyl-ACP (n-C14:0ACP) => 3-Oxohexadecanoyl-[acyl-carrier protein] + Acyl carrier protein + CO2  (cytosol)
   Genes: YP_888242.1

25. 3-oxoacyl-[acyl-carrier-protein] reductase (n-C16:0), EC 2.3.1.86
   3-Oxohexadecanoyl-[acyl-carrier protein] + H+ + Nicotinamide adenine dinucleotide phosphate - reduced <=> R-3-hydroxypalmitoyl-[acyl-carrier protein] + Nicotinamide adenine dinucleotide phosphate  (cytosol)
   Genes: YP_884709.1 or YP_884785.1 or YP_884938.1 or YP_886065.1 or YP_887819.1 or YP_887907.1 or YP_888399.1 or YP_888657.1

26. 3-hydroxyacyl-[acyl-carrier-protein] dehydratase (n-C16:0), EC 4.2.1.59
   R-3-hydroxypalmitoyl-[acyl-carrier protein] => H2O + Trans-Hexadec-2-enoyl-[acyl-carrier protein]  (cytosol)

27. Enoyl-[acyl-carrier-protein] reductase (NADH) (n-C16:0), EC 1.3.1.9
   H+ + Nicotinamide adenine dinucleotide - reduced + Trans-Hexadec-2-enoyl-[acyl-carrier protein] => Nicotinamide adenine dinucleotide + Palmitoyl-ACP (n-C16:0ACP)  (cytosol)
   Genes: YP_889428.1

28. 3-oxoacyl-[acyl-carrier-protein] synthase (n-C18:0), EC 2.3.1.41
   H+ + Malonyl-[acyl-carrier protein] + Palmitoyl-ACP (n-C16:0ACP) => 3-Oxooctadecanoyl-[acyl-carrier protein] + Acyl carrier protein + CO2  (cytosol)
   Genes: YP_888242.1

29. 3-oxoacyl-[acyl-carrier-protein] reductase (n-C18:0), EC 1.1.1.100
   3-Oxooctadecanoyl-[acyl-carrier protein] + H+ + Nicotinamide adenine dinucleotide phosphate - reduced <=> (R)-3-Hydroxyoctadecanoyl-[acyl-carrier protein] + Nicotinamide adenine dinucleotide phosphate  (cytosol)
   Genes: YP_884709.1 or YP_884785.1 or YP_884938.1 or YP_886065.1 or YP_887819.1 or YP_887907.1 or YP_888399.1 or YP_888657.1

30. 3-hydroxyacyl-[acyl-carrier-protein] dehydratase (n-C18:0), EC 4.2.1.61
   (R)-3-Hydroxyoctadecanoyl-[acyl-carrier protein] => H2O + Trans-octadec-2-enoyl-[acyl-carrier protein]  (cytosol)

31. Enoyl-[acyl-carrier-protein] reductase (NADH) (n-C18:0), EC 1.3.1.9
   H+ + Nicotinamide adenine dinucleotide - reduced + Trans-octadec-2-enoyl-[acyl-carrier protein] => Nicotinamide adenine dinucleotide + Octadecanoyl-ACP (n-C18:0ACP)  (cytosol)
   Genes: YP_889428.1

32. Trans-2-decenoyl-ACP isomerase
   Trans-Dec-2-enoyl-[acyl-carrier protein] <=> Cis-dec-3-enoyl-[acyl-carrier protein] (n-C10:1)  (cytosol)

33. 3-oxoacyl-[acyl-carrier-protein] synthase (n-C12:1), EC 2.3.1.41
   Cis-dec-3-enoyl-[acyl-carrier protein] (n-C10:1) + H+ + Malonyl-[acyl-carrier protein] => 3-oxo-cis-dodec-5-enoyl-[acyl-carrier protein] + Acyl carrier protein + CO2  (cytosol)
   Genes: YP_888242.1

34. 3-oxoacyl-[acyl-carrier-protein] reductase (n-C12:1), EC 1.1.1.100
   3-oxo-cis-dodec-5-enoyl-[acyl-carrier protein] + H+ + Nicotinamide adenine dinucleotide phosphate - reduced => (R)-3-hydroxy-cis-dodec-5-enoyl-[acyl-carrier protein] + Nicotinamide adenine dinucleotide phosphate  (cytosol)
   Genes: YP_884709.1 or YP_884785.1 or YP_884938.1 or YP_886065.1 or YP_887819.1 or YP_887907.1 or YP_888399.1 or YP_888657.1

35. 3-hydroxyacyl-[acyl-carrier-protein] dehydratase (n-C12:1), EC 4.2.1.61
   (R)-3-hydroxy-cis-dodec-5-enoyl-[acyl-carrier protein] => H2O + Trans-3-cis-5-dodecenoyl-[acyl-carrier protein]  (cytosol)

36. Enoyl-[acyl-carrier-protein] reductase (NADH) (n-C12:1), EC 1.3.1.9
   H+ + Nicotinamide adenine dinucleotide - reduced + Trans-3-cis-5-dodecenoyl-[acyl-carrier protein] => Cis-dodec-5-enoyl-[acyl-carrier protein] (n-C12:1) + Nicotinamide adenine dinucleotide  (cytosol)
   Genes: YP_889428.1

37. 3-oxoacyl-[acyl-carrier-protein] synthase (n-C14:1), EC 2.3.1.41
   Cis-dodec-5-enoyl-[acyl-carrier protein] (n-C12:1) + H+ + Malonyl-[acyl-carrier protein] => 3-oxo-cis-myristol-7-eoyl-[acyl-carrier protein] + Acyl carrier protein + CO2  (cytosol)
   Genes: YP_888242.1

38. 3-oxoacyl-[acyl-carrier-protein] reductase (n-C14:1), EC 1.1.1.100
   3-oxo-cis-myristol-7-eoyl-[acyl-carrier protein] + H+ + Nicotinamide adenine dinucleotide phosphate - reduced => (R)-3-hydroxy-cis-myristol-7-eoyl-[acyl-carrier protein] + Nicotinamide adenine dinucleotide phosphate  (cytosol)
   Genes: YP_884709.1 or YP_884785.1 or YP_884938.1 or YP_886065.1 or YP_887819.1 or YP_887907.1 or YP_888399.1 or YP_888657.1

39. 3-hydroxyacyl-[acyl-carrier-protein] dehydratase (n-C14:1), EC 4.2.1.61
   (R)-3-hydroxy-cis-myristol-7-eoyl-[acyl-carrier protein] => H2O + Trans-3-cis-7-myristoleoyl-[acyl-carrier protein]  (cytosol)

40. Enoyl-[acyl-carrier-protein] reductase (NADH) (n-C14:1), EC 1.3.1.9
   H+ + Nicotinamide adenine dinucleotide - reduced + Trans-3-cis-7-myristoleoyl-[acyl-carrier protein] => Nicotinamide adenine dinucleotide + Cis-tetradec-7-enoyl-[acyl-carrier protein] (n-C14:1)  (cytosol)
   Genes: YP_889428.1

41. 3-oxoacyl-[acyl-carrier-protein] synthase (n-C16:1), EC 2.3.1.41
   H+ + Malonyl-[acyl-carrier protein] + Cis-tetradec-7-enoyl-[acyl-carrier protein] (n-C14:1) => 3-oxo-cis-palm-9-eoyl-[acyl-carrier protein] + Acyl carrier protein + CO2  (cytosol)
   Genes: YP_888242.1

42. 3-oxoacyl-[acyl-carrier-protein] reductase (n-C16:1), EC 1.1.1.100
   3-oxo-cis-palm-9-eoyl-[acyl-carrier protein] + H+ + Nicotinamide adenine dinucleotide phosphate - reduced => (R)-3-hydroxy-cis-palm-9-eoyl-[acyl-carrier protein] + Nicotinamide adenine dinucleotide phosphate  (cytosol)
   Genes: YP_884709.1 or YP_884785.1 or YP_884938.1 or YP_886065.1 or YP_887819.1 or YP_887907.1 or YP_888399.1 or YP_888657.1

43. 3-hydroxyacyl-[acyl-carrier-protein] dehydratase (n-C16:1), EC 4.2.1.61
   (R)-3-hydroxy-cis-palm-9-eoyl-[acyl-carrier protein] => H2O + Trans-3-cis-9-palmitoleoyl-[acyl-carrier protein]  (cytosol)

44. Enoyl-[acyl-carrier-protein] reductase (NADH) (n-C16:1), EC 1.3.1.9
   H+ + Nicotinamide adenine dinucleotide - reduced + Trans-3-cis-9-palmitoleoyl-[acyl-carrier protein] => Cis-hexadec-9-enoyl-[acyl-carrier protein] (n-C16:1) + Nicotinamide adenine dinucleotide  (cytosol)
   Genes: YP_889428.1

45. 3-oxoacyl-[acyl-carrier-protein] synthase (n-C18:1), EC 2.3.1.179
   H+ + Cis-hexadec-9-enoyl-[acyl-carrier protein] (n-C16:1) + Malonyl-[acyl-carrier protein] => 3-oxo-cis-vacc-11-enoyl-[acyl-carrier protein] + Acyl carrier protein + CO2  (cytosol)
   Genes: YP_888242.1

46. 3-oxoacyl-[acyl-carrier-protein] reductase (n-C18:1), EC 1.1.1.100
   3-oxo-cis-vacc-11-enoyl-[acyl-carrier protein] + H+ + Nicotinamide adenine dinucleotide phosphate - reduced => (R)-3-hydroxy-cis-vacc-11-enoyl-[acyl-carrier protein] + Nicotinamide adenine dinucleotide phosphate  (cytosol)
   Genes: YP_884709.1 or YP_884785.1 or YP_884938.1 or YP_886065.1 or YP_887819.1 or YP_887907.1 or YP_888399.1 or YP_888657.1

47. 3-hydroxyacyl-[acyl-carrier-protein] dehydratase (n-C18:1), EC 4.2.1.61
   (R)-3-hydroxy-cis-vacc-11-enoyl-[acyl-carrier protein] => H2O + Trans-3-cis-11-vacceoyl-[acyl-carrier protein]  (cytosol)

48. Enoyl-[acyl-carrier-protein] reductase (NADH) (n-C18:1), EC 1.3.1.9
   H+ + Nicotinamide adenine dinucleotide - reduced + Trans-3-cis-11-vacceoyl-[acyl-carrier protein] => Nicotinamide adenine dinucleotide + Cis-octadec-11-enoyl-[acyl-carrier protein] (n-C18:1)  (cytosol)
   Genes: YP_889428.1

49. D-alanine-D-alanine ligase (reversible), EC 6.3.2.4
   2 D-Alanine + ATP <=> ADP + D-Alanyl-D-alanine + H+ + Phosphate  (cytosol)
   Genes: YP_886735.1

50. UDP-N-acetylmuramoyl-L-alanyl-D-glutamyl-meso-2,6-diaminopimeloyl-D-alanyl-D-alanine synthetase, EC 6.3.2.10
   D-Alanyl-D-alanine + ATP + UDP-N-acetylmuramoyl-L-alanyl-D-gamma-glutamyl-meso-2,6-diaminopimelate => ADP + H+ + Phosphate + UDP-N-acetylmuramoyl-L-alanyl-D-glutamyl-meso-2,6-diaminopimeloyl-D-alanyl-D-alanine  (cytosol)
   Genes: YP_888508.1

51. Phospho-N-acetylmuramoyl-pentapeptide-transferase (meso-2,6-diaminopimelate), EC 2.7.8.13
   Undecaprenyl phosphate + UDP-N-acetylmuramoyl-L-alanyl-D-glutamyl-meso-2,6-diaminopimeloyl-D-alanyl-D-alanine => Undecaprenyl-diphospho-N-acetylmuramoyl-L-alanyl-D-glutamyl-meso-2,6-diaminopimeloyl-D-alanyl-D-alanine + UMP  (cytosol)
   Genes: YP_888507.1

52. UDP-N-acetylglucosamine-N-acetylmuramyl-(pentapeptide)pyrophosphoryl-undecaprenol N-acetylglucosamine transferase, EC 2.4.1.227
   UDP-N-acetyl-D-glucosamine + Undecaprenyl-diphospho-N-acetylmuramoyl-L-alanyl-D-glutamyl-meso-2,6-diaminopimeloyl-D-alanyl-D-alanine => H+ + Undecaprenyl-diphospho-N-acetylmuramoyl-(N-acetylglucosamine)-L-ala-D-glu-meso-2,6-diaminopimeloyl-D-ala-D-ala + UDP  (cytosol)
   Genes: YP_888504.1

53. PBP substrate translocator
   Undecaprenyl-diphospho-N-acetylmuramoyl-(N-acetylglucosamine)-L-ala-D-glu-meso-2,6-diaminopimeloyl-D-ala-D-ala [cytosol] <=> Undecaprenyl-diphospho-N-acetylmuramoyl-(N-acetylglucosamine)-L-ala-D-glu-meso-2,6-diaminopimeloyl-D-ala-D-ala [extracellular space]
   Genes: YP_887952.1

54. Ethanolamine ammonia-lyase, EC 4.3.1.7
   Ethanolamine => Acetaldehyde + Ammonium  (cytosol)
   Genes: YP_885934.1 and YP_885935.1

55. Fatty-acid-CoA ligase (decanoate transport via vectoral Co-A coupling)
   ATP [cytosol] + Coenzyme A [cytosol] + Decanoate (n-C10:0) [periplasm] + H+ [periplasm] => AMP [cytosol] + Decanoyl-CoA (n-C10:0CoA) [cytosol] + H+ [cytosol] + Diphosphate [cytosol]
   Genes: YP_884739.1 or YP_887203.1 or YP_888272.1 or YP_889029.1 or YP_889132.1 or YP_889362.1 or YP_889537.1 or YP_889865.1 or YP_889882.1

56. Fatty-acid-CoA thioesterase (decanoate), EC 3.1.2.2
   Decanoyl-CoA (n-C10:0CoA) + H2O => Coenzyme A + Decanoate (n-C10:0) + H+  (cytosol)
   Genes: YP_886809.1 or YP_887315.1

57. Fatty-acid-CoA ligase (dodecanoate transport via vectoral Co-A coupling)
   ATP [cytosol] + Coenzyme A [cytosol] + Dodecanoate (n-C12:0) [periplasm] + H+ [periplasm] => AMP [cytosol] + Dodecanoyl-CoA (n-C12:0CoA) [cytosol] + H+ [cytosol] + Diphosphate [cytosol]
   Genes: YP_884739.1 or YP_887203.1 or YP_888272.1 or YP_889029.1 or YP_889132.1 or YP_889362.1 or YP_889537.1 or YP_889865.1 or YP_889882.1

58. Fatty-acid-CoA ligase (tetradecanoate transport via vectoral Co-A coupling)
   ATP [cytosol] + Coenzyme A [cytosol] + H+ [periplasm] + Tetradecanoate (n-C14:0) [periplasm] => AMP [cytosol] + H+ [cytosol] + Diphosphate [cytosol] + Tetradecanoyl-CoA (n-C14:0CoA) [cytosol]
   Genes: YP_884739.1 or YP_887203.1 or YP_888272.1 or YP_889029.1 or YP_889132.1 or YP_889362.1 or YP_889537.1 or YP_889865.1 or YP_889882.1

59. Fatty-acid-CoA thioesterase (tetradecanoate), EC 3.1.2.2
   H2O + Tetradecanoyl-CoA (n-C14:0CoA) => Coenzyme A + H+ + Tetradecanoate (n-C14:0)  (cytosol)
   Genes: YP_886809.1 or YP_887315.1 or YP_887542.1

60. Fatty-acid-CoA ligase (tetradecenoate transport via vectoral Co-A coupling)
   ATP [cytosol] + Coenzyme A [cytosol] + H+ [periplasm] + Tetradecenoate (n-C14:1) [periplasm] => AMP [cytosol] + H+ [cytosol] + Diphosphate [cytosol] + Tetradecenoyl-CoA (n-C14:1CoA) [cytosol]
   Genes: YP_884739.1 or YP_887203.1 or YP_889029.1 or YP_889132.1 or YP_889537.1 or YP_889865.1 or YP_889882.1

61. Fatty-acid-CoA thioesterase (tetradecenoate)
   H2O + Tetradecenoyl-CoA (n-C14:1CoA) => Coenzyme A + H+ + Tetradecenoate (n-C14:1)  (cytosol)
   Genes: YP_886809.1 or YP_887315.1

62. Fatty-acid-CoA ligase (hexadecanoate transport via vectoral Co-A coupling)
   ATP [cytosol] + Coenzyme A [cytosol] + H+ [periplasm] + Hexadecanoate (n-C16:0) [periplasm] => AMP [cytosol] + H+ [cytosol] + Palmitoyl-CoA (n-C16:0CoA) [cytosol] + Diphosphate [cytosol]
   Genes: YP_884739.1 or YP_887203.1 or YP_888272.1 or YP_889029.1 or YP_889132.1 or YP_889362.1 or YP_889537.1 or YP_889865.1 or YP_889882.1

63. Fatty-acid-CoA thioesterase (hexadecanoate), EC 3.1.2.22
   H2O + Palmitoyl-CoA (n-C16:0CoA) => Coenzyme A + H+ + Hexadecanoate (n-C16:0)  (cytosol)
   Genes: YP_886809.1 or YP_887315.1 or YP_887542.1

64. Fatty-acid-CoA ligase (hexadecenoate transport via vectoral Co-A coupling)
   ATP [cytosol] + Coenzyme A [cytosol] + H+ [periplasm] + Hexadecenoate (n-C16:1) [periplasm] => AMP [cytosol] + H+ [cytosol] + Hexadecenoyl-CoA (n-C16:1CoA) [cytosol] + Diphosphate [cytosol]
   Genes: YP_884739.1 or YP_887203.1 or YP_889029.1 or YP_889132.1 or YP_889537.1 or YP_889865.1 or YP_889882.1

65. Fatty-acid-CoA thioesterase (hexadecenoate)
   H2O + Hexadecenoyl-CoA (n-C16:1CoA) => Coenzyme A + H+ + Hexadecenoate (n-C16:1)  (cytosol)
   Genes: YP_886809.1 or YP_887315.1

66. Fatty-acid-CoA ligase (octadecanoate transport via vectoral Co-A coupling)
   ATP [cytosol] + Coenzyme A [cytosol] + H+ [periplasm] + Octadecanoate (n-C18:0) [periplasm] => AMP [cytosol] + H+ [cytosol] + Diphosphate [cytosol] + Stearoyl-CoA (n-C18:0CoA) [cytosol]
   Genes: YP_884739.1 or YP_887203.1 or YP_889029.1 or YP_889132.1 or YP_889537.1 or YP_889865.1 or YP_889882.1

67. Fatty-acid-CoA thioesterase (octadecanoate), EC 3.1.2.2
   H2O + Stearoyl-CoA (n-C18:0CoA) => Coenzyme A + H+ + Octadecanoate (n-C18:0)  (cytosol)
   Genes: YP_886809.1 or YP_887315.1 or YP_887542.1

68. Fatty-acid-CoA ligase (octadecenoate transport via vectoral Co-A coupling)
   ATP [cytosol] + Coenzyme A [cytosol] + H+ [periplasm] + Octadecenoate (n-C18:1) [periplasm] => AMP [cytosol] + H+ [cytosol] + Octadecenoyl-CoA (n-C18:1CoA) [cytosol] + Diphosphate [cytosol]
   Genes: YP_884739.1 or YP_887203.1 or YP_889029.1 or YP_889132.1 or YP_889537.1 or YP_889865.1 or YP_889882.1

69. Fatty-acid-CoA thioesterase (octadecenoate)
   H2O + Octadecenoyl-CoA (n-C18:1CoA) => Coenzyme A + H+ + Octadecenoate (n-C18:1)  (cytosol)
   Genes: YP_886809.1 or YP_887315.1

70. Fatty-acid-CoA ligase (hexanoate transport via vectoral Co-A coupling)
   ATP [cytosol] + Coenzyme A [cytosol] + H+ [periplasm] + Hexanoate (n-C6:0) [periplasm] => AMP [cytosol] + H+ [cytosol] + Hexanoyl-CoA (n-C6:0CoA) [cytosol] + Diphosphate [cytosol]
   Genes: YP_884739.1 or YP_887203.1 or YP_888272.1 or YP_889029.1 or YP_889132.1 or YP_889362.1 or YP_889537.1 or YP_889865.1 or YP_889882.1

71. Fatty-acid-CoA thioesterase (hexanoate)
   H2O + Hexanoyl-CoA (n-C6:0CoA) => Coenzyme A + H+ + Hexanoate (n-C6:0)  (cytosol)
   Genes: YP_886809.1 or YP_887315.1

72. Fatty-acid-CoA ligase (octanoate transport via vectoral Co-A coupling)
   ATP [cytosol] + Coenzyme A [cytosol] + H+ [periplasm] + Octanoate (n-C8:0) [periplasm] => AMP [cytosol] + H+ [cytosol] + Octanoyl-CoA (n-C8:0CoA) [cytosol] + Diphosphate [cytosol]
   Genes: YP_884739.1 or YP_887203.1 or YP_888272.1 or YP_889029.1 or YP_889132.1 or YP_889362.1 or YP_889537.1 or YP_889865.1 or YP_889882.1

73. Fatty-acid-CoA thioesterase (octanoate)
   H2O + Octanoyl-CoA (n-C8:0CoA) => Coenzyme A + H+ + Octanoate (n-C8:0)  (cytosol)
   Genes: YP_886809.1 or YP_887315.1

74. Glucosamine-1-phosphate N-acetyltransferase, EC 2.3.1.157
   Acetyl-CoA + D-Glucosamine 1-phosphate => N-Acetyl-D-glucosamine 1-phosphate + Coenzyme A + H+  (cytosol)
   Genes: YP_889665.1

75. UDP-N-acetylglucosamine diphosphorylase, EC 2.7.7.23
   N-Acetyl-D-glucosamine 1-phosphate + H+ + UTP => Diphosphate + UDP-N-acetyl-D-glucosamine  (cytosol)
   Genes: YP_889665.1

76. UDP-N-acetylglucosamine 1-carboxyvinyltransferase, EC 2.5.1.7
   Phosphoenolpyruvate + UDP-N-acetyl-D-glucosamine => Phosphate + UDP-N-acetyl-3-O-(1-carboxyvinyl)-D-glucosamine  (cytosol)
   Genes: YP_889184.1

77. UDP-N-acetylenolpyruvoylglucosamine reductase, EC 1.3.1.98
   H+ + Nicotinamide adenine dinucleotide phosphate - reduced + UDP-N-acetyl-3-O-(1-carboxyvinyl)-D-glucosamine => Nicotinamide adenine dinucleotide phosphate + UDP-N-acetylmuramate  (cytosol)
   Genes: YP_885331.1

78. UDP-N-acetylmuramoyl-L-alanine synthetase, EC 6.3.2.8
   L-Alanine + ATP + UDP-N-acetylmuramate => ADP + H+ + Phosphate + UDP-N-acetylmuramoyl-L-alanine  (cytosol)
   Genes: YP_888503.1

79. UDP-N-acetylmuramoyl-L-alanyl-D-glutamate synthetase, EC 6.3.2.9
   ATP + D-Glutamate + UDP-N-acetylmuramoyl-L-alanine => ADP + H+ + Phosphate + UDP-N-acetylmuramoyl-L-alanyl-D-glutamate  (cytosol)
   Genes: YP_888506.1

80. UDP-N-acetylmuramoyl-L-alanyl-D-glutamyl-meso-2,6-diaminopimelate synthetase, EC 6.3.2.13
   Meso-2,6-Diaminoheptanedioate + ATP + UDP-N-acetylmuramoyl-L-alanyl-D-glutamate => ADP + H+ + Phosphate + UDP-N-acetylmuramoyl-L-alanyl-D-gamma-glutamyl-meso-2,6-diaminopimelate  (cytosol)
   Genes: YP_888509.1 or YP_890495.1

81. Alpha-D-glucose cytidylyltransferase, EC 2.7.7.33
   CTP + D-Glucose 1-phosphate + H+ <=> Diphosphate + CDP-glucose  (cytosol)
   Genes: YP_890205.1

82. CDP glucose 4 6 dehydratase, EC 4.2.1.45
   CDP-glucose => H2O + CDP-4-dehydro-6-deoxy-D-glucose  (cytosol)

83. CDP 4 dehydro 6 deoxyglucose reductase
   H+ + Nicotinamide adenine dinucleotide - reduced + CDP-4-dehydro-6-deoxy-D-glucose => H2O + Nicotinamide adenine dinucleotide + CDP-4-dehydro-3-6-dideoxy-D-glucose  (cytosol)

84. CDP abequose synthase
   H+ + Nicotinamide adenine dinucleotide - reduced + CDP-4-dehydro-3-6-dideoxy-D-glucose => Nicotinamide adenine dinucleotide + CDP-abequose  (cytosol)

85. Abequosyl transferase
   CDP-abequose + Undecaprenyl diphosphate galactose-rhamnose-mannose => CDP + H+ + Undecaprenyl diphosphate galactose-rhamnose-mannose-abequose  (cytosol)

86. O-antigen Acetyl-Transferase
   Acetyl-CoA + Undecaprenyl diphosphate galactose-rhamnose-mannose-abequose => Coenzyme A + Undecaprenyl diphosphate galactose-rhamnose-mannose-abequose-acetyl  (cytosol)

87. Glucose-1-phosphate thymidylyltransferase, EC 2.7.7.24
   DTTP + D-Glucose 1-phosphate + H+ => DTDPglucose + Diphosphate  (cytosol)
   Genes: YP_884797.1 or YP_890205.1

88. DTDPglucose 4,6-dehydratase, EC 4.2.1.46
   DTDPglucose => DTDP-4-dehydro-6-deoxy-D-glucose + H2O  (cytosol)
   Genes: YP_885894.1 or YP_890579.1 or YP_891047.1

89. DTDP-4-dehydrorhamnose 3,5-epimerase, EC 5.1.3.13
   DTDP-4-dehydro-6-deoxy-D-glucose => DTDP-4-dehydro-6-deoxy-L-mannose  (cytosol)
   Genes: YP_885893.1 or YP_890202.1

90. DTDP-4-dehydrorhamnose reductase, EC 1.1.1.133
   DTDP-4-dehydro-6-deoxy-L-mannose + H+ + Nicotinamide adenine dinucleotide phosphate - reduced => DTDP-L-rhamnose + Nicotinamide adenine dinucleotide phosphate  (cytosol)
   Genes: YP_886196.1

91. Rhamnosyl transferase
   DTDP-L-rhamnose + Undecaprenyl diphosphate galactose => DTDP + H+ + Undecaprenyl diphosphate galactose-rhamnose  (cytosol)

92. Mannosyl transferase
   GDP-D-mannose + Undecaprenyl diphosphate galactose-rhamnose => GDP + H+ + Undecaprenyl diphosphate galactose-rhamnose-mannose  (cytosol)

93. UTP-glucose-1-phosphate uridylyltransferase (irreversible), EC 2.7.7.9
   D-Glucose 1-phosphate + H+ + UTP => Diphosphate + UDPglucose  (cytosol)
   Genes: YP_889709.1

94. UDPglucose 6-dehydrogenase, EC 1.1.1.22
   H2O + 2 Nicotinamide adenine dinucleotide + UDPglucose => 3 H+ + 2 Nicotinamide adenine dinucleotide - reduced + UDP-D-glucuronate  (cytosol)
   Genes: YP_884888.1 or YP_885088.1 or YP_890183.1

95. Glutamine-fructose-6-phosphate transaminase, EC 2.6.1.16
   D-Fructose 6-phosphate + L-Glutamine => D-Glucosamine 6-phosphate + L-Glutamate  (cytosol)
   Genes: YP_885947.1 or YP_889576.1 or YP_890212.1

96. Phosphoglucosamine mutase, EC 5.4.2.10
   D-Glucosamine 1-phosphate <=> D-Glucosamine 6-phosphate  (cytosol)

97. Glutamate racemase, EC 5.1.1.3
   D-Glutamate <=> L-Glutamate  (cytosol)
   Genes: YP_889158.1

98. Mannose-1-phosphate guanylyltransferase (GDP), EC 2.7.7.22
   GDP + H+ + D-Mannose 1-phosphate => GDP-D-mannose + Phosphate  (cytosol)

99. Myo-inositol 1-phosphatase, EC 3.1.3.25
   H2O + 1D-myo-Inositol 1-phosphate => Myo-Inositol + Phosphate  (cytosol)
   Genes: YP_887092.1 or YP_887430.1 or YP_887524.1

100. Undecaprenyl-diphosphatase
   H2O + Undecaprenyl diphosphate => H+ + Phosphate + Undecaprenyl phosphate  (cytosol)
   Genes: YP_888473.1

101. Undecaprenol-phosphate galactosephosphotransferase
   2 H+ + Undecaprenyl phosphate + UDPgalactose => UMP + Undecaprenyl diphosphate galactose  (cytosol)

Genes: YP_884709.1, YP_884785.1, YP_884938.1, YP_886065.1, YP_887819.1, YP_887907.1, YP_888399.1, YP_888657.1, YP_888242.1, YP_886735.1, YP_889428.1, YP_885934.1, YP_885935.1, YP_886809.1, YP_887315.1, YP_887542.1, YP_884739.1, YP_887203.1, YP_888272.1, YP_889029.1, YP_889132.1, YP_889362.1, YP_889537.1, YP_889865.1, YP_889882.1, YP_889665.1, YP_890205.1, YP_884797.1, YP_889709.1, YP_885947.1, YP_889576.1, YP_890212.1, YP_889158.1, YP_887092.1, YP_887430.1, YP_887524.1, YP_888507.1, YP_885893.1, YP_890202.1, YP_886196.1, YP_885894.1, YP_890579.1, YP_891047.1, YP_888509.1, YP_890495.1, YP_887952.1, YP_889184.1, YP_888504.1, YP_888506.1, YP_888503.1, YP_885331.1, YP_888473.1, YP_884888.1, YP_885088.1, YP_890183.1, YP_888508.1

Subsystem: Cell Envelope Biosynthesis